One subsystem of filtered-Reactions.tbl (DriesClose/Validation-PaRMMoSaHN), a genome-scale metabolic model of an organism or community that the file does not name: 21 reactions and 12 genes.

1. sucrose glucohydrolase, EC 3.2.1.26, 3.2.1.48
   H2O + Sucrose -> D-Glucose + D-Fructose  (cytosol)
   Genes: KMAKEL_03420 or KMAKEL_07790 or KMAKEL_10660 or KMAKEL_11185 or KMAKEL_11620 or KMAKEL_13930
   KEGG R00801, R06087; MetaNetX MNXR104638

2. Amylomaltase (maltotriose), EC 2.4.1.25, 2.4.1.3
   Maltose + Amylotriose <-> D-Glucose + Maltotetraose  (cytosol)
   Genes: KMAKEL_06790 or KMAKEL_11715 or KMAKEL_13500
   MetaNetX MNXR95800

3. Amylomaltase (maltotetraose), EC 2.4.1.25, 2.4.1.3
   Maltose + Maltotetraose <-> D-Glucose + Maltopentaose  (cytosol)
   Genes: KMAKEL_06790 or KMAKEL_11715 or KMAKEL_13500
   MetaNetX MNXR95801

4. Amylomaltase (maltopentaose), EC 2.4.1.25, 2.4.1.3
   Maltose + Maltopentaose <-> D-Glucose + Maltohexaose  (cytosol)
   Genes: KMAKEL_06790 or KMAKEL_11715 or KMAKEL_13500
   MetaNetX MNXR95802

5. Amylomaltase (maltohexaose), EC 2.4.1.25, 2.4.1.3
   Maltose + Maltohexaose <-> D-Glucose + Maltoheptaose  (cytosol)
   Genes: KMAKEL_06790 or KMAKEL_11715 or KMAKEL_13500
   MetaNetX MNXR95803

6. D-Ribose 1,5-phosphomutase, EC 5.4.2.7, 2.7.5.6
   Ribose 1-phosphate <-> ribose-5-phosphate  (cytosol)
   Genes: KMAKEL_07510 or KMAKEL_08225
   MetaNetX MNXR106810

7. alpha-D-Hexose 1-phosphate 1,6-phosphomutase, EC 5.4.2.2, 2.7.5.1
   alpha-D-Hexose 1-phosphate <-> alpha-D-Hexose 6-phosphate  (cytosol)
   Genes: KMAKEL_07510
   KEGG R03319; MetaNetX MNXR108091

8. Maltodextrin glucosidase (maltotriose), EC 3.2.1.20
   H2O + Amylotriose -> Maltose + D-Glucose  (cytosol)
   Genes: KMAKEL_03420 or KMAKEL_11620
   MetaNetX MNXR101619

9. maltose glucohydrolase, EC 3.2.1.20
   H2O + Maltose -> 2 D-Glucose  (cytosol)
   Genes: KMAKEL_03420 or KMAKEL_11620
   KEGG R00028; MetaNetX MNXR101350

10. 1,4-alpha-D-Glucan:orthophosphate alpha-D-glucosyltransferase, EC 2.4.1.1
   Phosphate + Starch -> Glucose-1-phosphate + Amylose  (cytosol)
   Genes: KMAKEL_06790 or KMAKEL_07480 or KMAKEL_11715

11. alpha-D-Glucose 1-phosphate 1,6-phosphomutase, EC 5.4.2.2, 2.7.5.1
   Glucose-1-phosphate <-> D-glucose-6-phosphate  (cytosol)
   Genes: KMAKEL_07510
   KEGG R08639; MetaNetX MNXR102548

12. glycogen phosphorylase, EC 2.4.1.1
   Phosphate + branching glycogen <-> Glucose-1-phosphate + glycogen(n-1)branch  (cytosol)
   Genes: KMAKEL_06790 or KMAKEL_07480 or KMAKEL_11715

13. alpha-D-glucose 1,6-phosphomutase, EC 5.4.2.2, 2.7.5.1
   Glucose-1-phosphate <-> beta-D-Glucose 6-phosphate  (cytosol)
   Genes: KMAKEL_07510

14. Maltodextrin glucosidase (dextrin), EC 3.2.1.20
   5 H2O + Dextrin -> 6 D-Glucose  (cytosol)
   Genes: KMAKEL_03420 or KMAKEL_11620

15. maltose glucohydrolase, EC 3.2.1.20
   H2O + alpha-Maltose -> 2 ALPHA-D-GLUCOSE  (cytosol)
   Genes: KMAKEL_03420 or KMAKEL_11620

16. maltose glucohydrolase, EC 3.2.1.20
   H2O + beta-Maltose -> 2 ALPHA-D-GLUCOSE  (cytosol)
   Genes: KMAKEL_03420 or KMAKEL_11620

17. sucrose glucohydrolase, EC 3.2.1.20
   H2O + Sucrose -> beta-D-Glucose + D-Fructose  (cytosol)
   Genes: KMAKEL_03420 or KMAKEL_11620

18. sucrose glucohydrolase, EC 3.2.1.20
   H2O + Sucrose -> D-Fructose + ALPHA-D-GLUCOSE  (cytosol)
   Genes: KMAKEL_03420 or KMAKEL_11620

19. D-Ribose 1,5-phosphomutase, EC 5.4.2.7, 2.7.5.6
   Ribose 1-phosphate <-> alpha-D-Ribose 5-phosphate  (cytosol)
   Genes: KMAKEL_07510 or KMAKEL_08225

20. R06185, EC 2.4.1.1
   Phosphate + Dextrin -> Glucose-1-phosphate + Amylose  (cytosol)
   Genes: KMAKEL_06790 or KMAKEL_07480 or KMAKEL_11715

21. maltodextrin glucosidase, EC 3.2.1.20
   3 H2O + Maltodextrin -> 4 D-Glucose  (cytosol)
   Genes: KMAKEL_03420 or KMAKEL_11620

Genes: KMAKEL_03420, KMAKEL_11620, KMAKEL_07790, KMAKEL_10660, KMAKEL_11185, KMAKEL_13930, KMAKEL_07510, KMAKEL_08225, KMAKEL_06790, KMAKEL_07480, KMAKEL_11715, KMAKEL_13500

Subsystem: glycogen degradation I